# Fatty acid biosynthesis - Actinoplanes sp. NBRC 14428
KEGG pathway actr00061
Organism: Actinoplanes sp. NBRC 14428 (Prokaryotes > Bacteria > Actinomycetota > Actinoplanes)
The steps and any description are KEGG's general ones. This genome's genes are matched to them by orthology.
Class: Metabolism > Lipid metabolism

Fatty acid biosynthesis, initiation (module M00082, partly present)
Step 1: Acetyl-CoA <=> Malonyl-CoA. ATP + Acetyl-CoA + HCO3- <=> ADP + Orthophosphate + Malonyl-CoA (R00742, EC 6.4.1.2). Catalysed by acetyl-CoA carboxylase, biotin carboxylase subunit: Asp14428_46850, Asp14428_76400; acetyl-CoA carboxylase biotin carboxyl carrier protein: Asp14428_58260, Asp14428_76390; acetyl-CoA/propionyl-CoA/long-chain acyl-CoA carboxylase, biotin carboxylase, biotin carboxyl carrier protein: Asp14428_55000.
Step 2: Malonyl-CoA => Malonyl-[acyl-carrier protein]. Malonyl-CoA + Acyl-carrier protein <=> CoA + Malonyl-[acyl-carrier protein] (R01626, EC 2.3.1.39). Catalysed by [acyl-carrier-protein] S-malonyltransferase: fabD (Asp14428_27750).
Step 3: From the substrate of step 1: Acetyl-CoA => Acetyl-[acyl-carrier protein]. Reaction R01624. No gene is listed for this step.
Step 4: Acetyl-[acyl-carrier protein] + Malonyl-[acyl-carrier protein] => Acetoacetyl-[acp]. Acetyl-[acyl-carrier protein] + Malonyl-[acyl-carrier protein] <=> Acetoacetyl-[acp] + CO2 + Acyl-carrier protein (R04355, EC 2.3.1.179). Catalysed by 3-oxoacyl-[acyl-carrier-protein] synthase II: Asp14428_15100, fabF_1 (Asp14428_27780).
  Alternative to steps 3-4: Acetyl-CoA + Malonyl-[acyl-carrier protein] => Acetoacetyl-[acp]. Acetyl-CoA + Malonyl-[acyl-carrier protein] <=> Acetoacetyl-[acp] + CoA + CO2 (R10707, EC 2.3.1.180). Catalysed by 3-oxoacyl-[acyl-carrier-protein] synthase III: fabH_1 (Asp14428_15080), fabH_3 (Asp14428_19730), fabH4 (Asp14428_27760).

Further reactions
  Acetoacetyl-[acp] <=> (3R)-3-Hydroxybutanoyl-[acyl-carrier protein]. (3R)-3-Hydroxybutanoyl-[acyl-carrier protein] + NADP+ <=> Acetoacetyl-[acp] + NADPH + H+ (R04533, EC 1.1.1.100). Catalysed by 3-oxoacyl-[acyl-carrier protein] reductase: fabG_1 (Asp14428_11600), Asp14428_16770, Asp14428_17100, Asp14428_23730, Asp14428_30100, fabG_4 (Asp14428_40020), fabG_5 (Asp14428_41420), Asp14428_53770, Asp14428_58920, fabG_7 (Asp14428_72610), Asp14428_76240.
  Butyryl-[acp] + Malonyl-[acyl-carrier protein] => 3-Oxohexanoyl-[acp]. Butyryl-[acp] + Malonyl-[acyl-carrier protein] <=> 3-Oxohexanoyl-[acp] + CO2 + Acyl-carrier protein (R04952, EC 2.3.1.179). Catalysed by 3-oxoacyl-[acyl-carrier-protein] synthase II: Asp14428_15100, fabF_1.
  3-Oxohexanoyl-[acp] <=> (3R)-3-Hydroxyhexanoyl-[acyl-carrier protein]. (3R)-3-Hydroxyhexanoyl-[acyl-carrier protein] + NADP+ <=> 3-Oxohexanoyl-[acp] + NADPH + H+ (R04953, EC 1.1.1.100). Catalysed by 3-oxoacyl-[acyl-carrier protein] reductase: fabG_1, Asp14428_16770, Asp14428_17100, Asp14428_23730, Asp14428_30100, fabG_4, fabG_5, Asp14428_53770, Asp14428_58920, fabG_7, Asp14428_76240.
  Hexanoyl-[acp] + Malonyl-[acyl-carrier protein] => 3-Oxooctanoyl-[acp]. Hexanoyl-[acp] + Malonyl-[acyl-carrier protein] <=> 3-Oxooctanoyl-[acp] + CO2 + Acyl-carrier protein (R04957, EC 2.3.1.179). Catalysed by 3-oxoacyl-[acyl-carrier-protein] synthase II: Asp14428_15100, fabF_1.
  3-Oxooctanoyl-[acp] <=> (3R)-3-Hydroxyoctanoyl-[acyl-carrier protein]. (3R)-3-Hydroxyoctanoyl-[acyl-carrier protein] + NADP+ <=> 3-Oxooctanoyl-[acp] + NADPH + H+ (R04536, EC 1.1.1.100). Catalysed by 3-oxoacyl-[acyl-carrier protein] reductase: fabG_1, Asp14428_16770, Asp14428_17100, Asp14428_23730, Asp14428_30100, fabG_4, fabG_5, Asp14428_53770, Asp14428_58920, fabG_7, Asp14428_76240.
  Octanoyl-[acp] + Malonyl-[acyl-carrier protein] => 3-Oxodecanoyl-[acp]. Octanoyl-[acp] + Malonyl-[acyl-carrier protein] <=> 3-Oxodecanoyl-[acp] + CO2 + Acyl-carrier protein (R04960, EC 2.3.1.179). Catalysed by 3-oxoacyl-[acyl-carrier-protein] synthase II: Asp14428_15100, fabF_1.
  3-Oxodecanoyl-[acp] <=> (3R)-3-Hydroxydecanoyl-[acyl-carrier protein]. (3R)-3-Hydroxydecanoyl-[acyl-carrier protein] + NADP+ <=> 3-Oxodecanoyl-[acp] + NADPH (R04534, EC 1.1.1.100). Catalysed by 3-oxoacyl-[acyl-carrier protein] reductase: fabG_1, Asp14428_16770, Asp14428_17100, Asp14428_23730, Asp14428_30100, fabG_4, fabG_5, Asp14428_53770, Asp14428_58920, fabG_7, Asp14428_76240.
  Decanoyl-[acp] + Malonyl-[acyl-carrier protein] => 3-Oxododecanoyl-[acp]. Decanoyl-[acp] + Malonyl-[acyl-carrier protein] <=> 3-Oxododecanoyl-[acp] + CO2 + Acyl-carrier protein (R04963, EC 2.3.1.179). Catalysed by 3-oxoacyl-[acyl-carrier-protein] synthase II: Asp14428_15100, fabF_1.
  3-Oxododecanoyl-[acp] <=> (3R)-3-Hydroxydodecanoyl-[acyl-carrier protein]. (3R)-3-Hydroxydodecanoyl-[acyl-carrier protein] + NADP+ <=> 3-Oxododecanoyl-[acp] + NADPH + H+ (R04964, EC 1.1.1.100). Catalysed by 3-oxoacyl-[acyl-carrier protein] reductase: fabG_1, Asp14428_16770, Asp14428_17100, Asp14428_23730, Asp14428_30100, fabG_4, fabG_5, Asp14428_53770, Asp14428_58920, fabG_7, Asp14428_76240.
  Dodecanoyl-[acyl-carrier protein] + Malonyl-[acyl-carrier protein] => 3-Oxotetradecanoyl-[acp]. Dodecanoyl-[acyl-carrier protein] + Malonyl-[acyl-carrier protein] <=> 3-Oxotetradecanoyl-[acp] + CO2 + Acyl-carrier protein (R04726, EC 2.3.1.179). Catalysed by 3-oxoacyl-[acyl-carrier-protein] synthase II: Asp14428_15100, fabF_1.
  3-Oxotetradecanoyl-[acp] <=> (3R)-3-Hydroxytetradecanoyl-[acyl-carrier protein]. (3R)-3-Hydroxytetradecanoyl-[acyl-carrier protein] + NADP+ <=> 3-Oxotetradecanoyl-[acp] + NADPH + H+ (R04566, EC 1.1.1.100). Catalysed by 3-oxoacyl-[acyl-carrier protein] reductase: fabG_1, Asp14428_16770, Asp14428_17100, Asp14428_23730, Asp14428_30100, fabG_4, fabG_5, Asp14428_53770, Asp14428_58920, fabG_7, Asp14428_76240.
  Tetradecanoyl-[acp] + Malonyl-[acyl-carrier protein] => 3-Oxohexadecanoyl-[acp]. Tetradecanoyl-[acp] + Malonyl-[acyl-carrier protein] <=> 3-Oxohexadecanoyl-[acp] + CO2 + Acyl-carrier protein (R04968, EC 2.3.1.179). Catalysed by 3-oxoacyl-[acyl-carrier-protein] synthase II: Asp14428_15100, fabF_1.
  3-Oxohexadecanoyl-[acp] <=> (3R)-3-Hydroxypalmitoyl-[acyl-carrier protein]. (3R)-3-Hydroxypalmitoyl-[acyl-carrier protein] + NADP+ <=> 3-Oxohexadecanoyl-[acp] + NADPH + H+ (R04543, EC 1.1.1.100). Catalysed by 3-oxoacyl-[acyl-carrier protein] reductase: fabG_1, Asp14428_16770, Asp14428_17100, Asp14428_23730, Asp14428_30100, fabG_4, fabG_5, Asp14428_53770, Asp14428_58920, fabG_7, Asp14428_76240.
  Hexadecanoic acid => Palmitoyl-CoA. ATP + Hexadecanoic acid + CoA <=> AMP + Palmitoyl-CoA + Diphosphate (R01280, EC 6.2.1.3). Catalysed by long-chain-fatty-acid---CoA ligase: Asp14428_24910, fadD_1 (Asp14428_53370), Asp14428_55840, fadD_2 (Asp14428_79590).
  Acyl-[acyl-carrier protein] + Malonyl-[acyl-carrier protein] => 3-Oxoacyl-[acyl-carrier protein]. Acyl-[acyl-carrier protein] + Malonyl-[acyl-carrier protein] <=> 3-Oxoacyl-[acyl-carrier protein] + CO2 + Acyl-carrier protein (R02768, EC 2.3.1.179). Catalysed by 3-oxoacyl-[acyl-carrier-protein] synthase II: Asp14428_15100, fabF_1.
  3-Oxoacyl-[acyl-carrier protein] <=> (3R)-3-Hydroxyacyl-[acyl-carrier protein]. (3R)-3-Hydroxyacyl-[acyl-carrier protein] + NADP+ <=> 3-Oxoacyl-[acyl-carrier protein] + NADPH + H+ (R02767, EC 1.1.1.100). Catalysed by 3-oxoacyl-[acyl-carrier protein] reductase: fabG_1, Asp14428_16770, Asp14428_17100, Asp14428_23730, Asp14428_30100, fabG_4, fabG_5, Asp14428_53770, Asp14428_58920, fabG_7, Asp14428_76240.
  Hexadecanoyl-[acp] + Malonyl-[acyl-carrier protein] => 3-Oxostearoyl-[acp]. Hexadecanoyl-[acp] + Malonyl-[acyl-carrier protein] <=> 3-Oxostearoyl-[acp] + Acyl-carrier protein + CO2 (R07762, EC 2.3.1.179). Catalysed by 3-oxoacyl-[acyl-carrier-protein] synthase II: Asp14428_15100, fabF_1.
  3-Oxostearoyl-[acp] <=> (3R)-3-Hydroxyoctadecanoyl-[acyl-carrier protein]. 3-Oxostearoyl-[acp] + NADPH + H+ <=> (3R)-3-Hydroxyoctadecanoyl-[acyl-carrier protein] + NADP+ (R07763, EC 1.1.1.100). Catalysed by 3-oxoacyl-[acyl-carrier protein] reductase: fabG_1, Asp14428_16770, Asp14428_17100, Asp14428_23730, Asp14428_30100, fabG_4, fabG_5, Asp14428_53770, Asp14428_58920, fabG_7, Asp14428_76240.
  Long-chain fatty acid => Long-chain acyl-CoA. ATP + Long-chain fatty acid + CoA <=> AMP + Diphosphate + Long-chain acyl-CoA (R00390, EC 6.2.1.3). Catalysed by long-chain-fatty-acid---CoA ligase: Asp14428_24910, fadD_1, Asp14428_55840, fadD_2.

Compounds on the reference map, across all species
Acetyl-CoA; Malonyl-CoA; Palmitoyl-CoA; Acyl-[acyl-carrier protein]; Acyl-carrier protein; Hexadecanoic acid; Malonate; Long-chain fatty acid; 3-Oxoacyl-[acyl-carrier protein]; trans-2,3-Dehydroacyl-[acyl-carrier protein]; (9Z)-Octadecenoic acid; Oleoyl-[acyl-carrier protein]; Malonyl-[acyl-carrier protein]; (3R)-3-Hydroxyacyl-[acyl-carrier protein]; Octadecanoic acid; Decanoic acid; Dodecanoic acid; Long-chain acyl-CoA; Acetyl-[acyl-carrier protein]; Octadecanoyl-[acyl-carrier protein]; cis-Dec-3-enoyl-[acp]; But-2-enoyl-[acyl-carrier protein]; (3R)-3-Hydroxybutanoyl-[acyl-carrier protein]; (3R)-3-Hydroxydecanoyl-[acyl-carrier protein]; (3R)-3-Hydroxyoctanoyl-[acyl-carrier protein]; (3R)-3-Hydroxypalmitoyl-[acyl-carrier protein]; (3R)-3-Hydroxytetradecanoyl-[acyl-carrier protein]; Dodecanoyl-[acyl-carrier protein]; Acetoacetyl-[acp]; Butyryl-[acp]; 3-Oxohexanoyl-[acp]; (3R)-3-Hydroxyhexanoyl-[acyl-carrier protein]; trans-Hex-2-enoyl-[acp]; Hexanoyl-[acp]; 3-Oxooctanoyl-[acp]; trans-Oct-2-enoyl-[acp]; Octanoyl-[acp]; 3-Oxodecanoyl-[acp]; trans-Dec-2-enoyl-[acp]; Decanoyl-[acp]; 3-Oxododecanoyl-[acp]; (3R)-3-Hydroxydodecanoyl-[acyl-carrier protein]; trans-Dodec-2-enoyl-[acp]; 3-Oxotetradecanoyl-[acp]; trans-Tetradec-2-enoyl-[acp]; Tetradecanoyl-[acp]; 3-Oxohexadecanoyl-[acp]; trans-Hexadec-2-enoyl-[acp]; Hexadecanoyl-[acp]; Octanoic acid; Tetradecanoic acid; (9Z)-Hexadecenoic acid; 3-Oxostearoyl-[acp]; (3R)-3-Hydroxyoctadecanoyl-[acyl-carrier protein]; (2E)-Octadecenoyl-[acp]; Hexadecenoyl-[acyl-carrier protein]; Long-chain acyl-[acyl-carrier protein]; n-7 Unsaturated acyl-[acyl-carrier protein]

Modules complete in this genome
  beta-Oxidation, acyl-CoA synthesis (M00086)

Related pathways
  Citrate cycle (TCA cycle); Fatty acid degradation; Mycolic acid biosynthesis; beta-Alanine metabolism; Glycerolipid metabolism; Glycerophospholipid metabolism; Pyruvate metabolism; Lipoic acid metabolism
